# Biosynthesis of cofactors - Kushneria phosphatilytica (part 2 of 2)
KEGG pathway kuy01240
Organism: Kushneria phosphatilytica (Prokaryotes > Bacteria > other Gammaproteobacteria > Kushneria)
Genes are placed on KEGG's reference pathway by orthology. The organism may not use every step.

[Cobalamin biosynthesis, anaerobic, uroporphyrinogen III => sirohydrochlorin => cobyrinate a,c-diamide (module M00924, partly present)]
11) Cobalt-precorrin 7 => Cobalt-precorrin 8. Cobalt-precorrin 7 + S-Adenosyl-L-methionine <=> Cobalt-precorrin 8 + S-Adenosyl-L-homocysteine (R07775, EC 2.1.1.289). Catalysed by precorrin-6B C5,15-methyltransferase / cobalt-precorrin-6B C5,C15-methyltransferase: cbiE.
12) Cobalt-precorrin 8 <=> Cobyrinate (R05814, EC 5.4.99.60). Catalysed by precorrin-8X/cobalt-precorrin-8 methylmutase: FY550_01100.
13) Cobyrinate => Cob(II)yrinate a,c diamide. Cobyrinate + 2 L-Glutamine + 2 ATP + 2 H2O <=> Cob(II)yrinate a,c diamide + 2 L-Glutamate + 2 ADP + 2 Orthophosphate (R05815, EC 6.3.5.11). Catalysed by cobyrinic acid a,c-diamide synthase: FY550_07830.

[Cobalamin biosynthesis, aerobic, uroporphyrinogen III => precorrin 2 => cobyrinate a,c-diamide (module M00925, partly present)]
1) Uroporphyrinogen III => Precorrin 2. Reaction R03194 (cobA, FY550_00765), as in step 1 of module M00924.
2) Precorrin 2 => Precorrin 3A. S-Adenosyl-L-methionine + Precorrin 2 <=> S-Adenosyl-L-homocysteine + Precorrin 3A + H+ (R03948, EC 2.1.1.130). Catalysed by precorrin-2/cobalt-factor-2 C20-methyltransferase: FY550_01105.
3) Precorrin 3A => Precorrin 3B. Precorrin 3A + Oxygen + NADH + H+ <=> Precorrin 3B + NAD+ + H2O (R05217, EC 1.14.13.83). Catalysed by precorrin-3B synthase: FY550_01095.
4) Precorrin 3B => Precorrin 4. S-Adenosyl-L-methionine + Precorrin 3B <=> S-Adenosyl-L-homocysteine + Precorrin 4 (R05180, EC 2.1.1.131). Catalysed by precorrin-3B C17-methyltransferase / cobalt-factor III methyltransferase: FY550_01110.
5) Precorrin 4 => Precorrin 5. S-Adenosyl-L-methionine + Precorrin 4 <=> S-Adenosyl-L-homocysteine + Precorrin 5 (R05181, EC 2.1.1.133). Catalysed by precorrin-4/cobalt-precorrin-4 C11-methyltransferase: cobM.
6) Precorrin 5 => Precorrin 6X. Reaction R05219. No gene is listed for this step.
7) Precorrin 6X => Precorrin 6Y. Precorrin 6Y + NADP+ <=> Precorrin 6X + NADPH + H+ (R05150, EC 1.3.1.54). Catalysed by precorrin-6A/cobalt-precorrin-6A reductase: FY550_01115.
8) Precorrin 6Y => Precorrin 8X. 2 S-Adenosyl-L-methionine + Precorrin 6Y <=> 2 S-Adenosyl-L-homocysteine + Precorrin 8X + CO2 (R05149, EC 2.1.1.132). Catalysed by precorrin-6B C5,15-methyltransferase / cobalt-precorrin-6B C5,C15-methyltransferase: cbiE.
9) Precorrin 8X <=> Hydrogenobyrinate (R05177, EC 5.4.99.61). Catalysed by precorrin-8X/cobalt-precorrin-8 methylmutase: FY550_01100.
10) Hydrogenobyrinate => Hydrogenobyrinate a,c diamide. Hydrogenobyrinate + 2 L-Glutamine + 2 ATP + 2 H2O <=> Hydrogenobyrinate a,c diamide + 2 Orthophosphate + 2 L-Glutamate + 2 ADP (R05224, EC 6.3.5.9). Catalysed by cobyrinic acid a,c-diamide synthase: FY550_07830.
11) Hydrogenobyrinate a,c diamide => Cob(II)yrinate a,c diamide. Hydrogenobyrinate a,c diamide + Cobalt ion + ATP + H2O <=> Cob(II)yrinate a,c diamide + Orthophosphate + ADP + H+ (R05227, EC 6.6.1.2). Catalysed by cobaltochelatase CobN: cobN (FY550_07815).

[Pimeloyl-ACP biosynthesis, BioC-BioH pathway, malonyl-ACP => pimeloyl-ACP (module M00572, partly present)]
1) Malonyl-[acyl-carrier protein] => Malonyl-[acp] methyl ester. S-Adenosyl-L-methionine + Malonyl-[acyl-carrier protein] <=> S-Adenosyl-L-homocysteine + Malonyl-[acp] methyl ester (R09543, EC 2.1.1.197). Catalysed by malonyl-CoA O-methyltransferase: bioC (FY550_01910).
2) Malonyl-[acp] methyl ester => 3-Ketoglutaryl-[acp] methyl ester. Malonyl-[acp] methyl ester + Malonyl-[acyl-carrier protein] <=> 3-Ketoglutaryl-[acp] methyl ester + CO2 + Acyl-carrier protein (R10115, EC 2.3.1.179, 2.3.1.41). Catalysed by 3-oxoacyl-[acyl-carrier-protein] synthase I: FY550_12540, fabB (FY550_13850); 3-oxoacyl-[acyl-carrier-protein] synthase II: fabF (FY550_02425), fabF (FY550_07405).
3) 3-Ketoglutaryl-[acp] methyl ester => 3-Hydroxyglutaryl-[acp] methyl ester. 3-Ketoglutaryl-[acp] methyl ester + NADPH + H+ <=> 3-Hydroxyglutaryl-[acp] methyl ester + NADP+ (R10116, EC 1.1.1.100). Catalysed by 3-oxoacyl-[acyl-carrier protein] reductase: FY550_02280, FY550_04545, FY550_07305, fabG (FY550_07395), fabG (FY550_12550).
4) 3-Hydroxyglutaryl-[acp] methyl ester => Enoylglutaryl-[acp] methyl ester. 3-Hydroxyglutaryl-[acp] methyl ester <=> Enoylglutaryl-[acp] methyl ester + H2O (R10117, EC 4.2.1.59). Catalysed by 3-hydroxyacyl-[acyl-carrier-protein] dehydratase: fabZ (FY550_13025).
5) Enoylglutaryl-[acp] methyl ester => Glutaryl-[acp] methyl ester. Reaction R10118. No gene is listed for this step.
6) Glutaryl-[acp] methyl ester => 3-Ketopimeloyl-[acp] methyl ester. Glutaryl-[acp] methyl ester + Malonyl-[acyl-carrier protein] <=> 3-Ketopimeloyl-[acp] methyl ester + CO2 + Acyl-carrier protein (R10119, EC 2.3.1.179, 2.3.1.41). Catalysed by 3-oxoacyl-[acyl-carrier-protein] synthase I: FY550_12540, fabB; 3-oxoacyl-[acyl-carrier-protein] synthase II: fabF.
7) 3-Ketopimeloyl-[acp] methyl ester => 3-Hydroxypimeloyl-[acp] methyl ester. 3-Ketopimeloyl-[acp] methyl ester + NADPH + H+ <=> 3-Hydroxypimeloyl-[acp] methyl ester + NADP+ (R10120, EC 1.1.1.100). Catalysed by 3-oxoacyl-[acyl-carrier protein] reductase: FY550_02280, FY550_04545, FY550_07305, fabG.
8) 3-Hydroxypimeloyl-[acp] methyl ester => Enoylpimeloyl-[acp] methyl ester. 3-Hydroxypimeloyl-[acp] methyl ester <=> Enoylpimeloyl-[acp] methyl ester + H2O (R10121, EC 4.2.1.59). Catalysed by 3-hydroxyacyl-[acyl-carrier-protein] dehydratase: fabZ.
9) Enoylpimeloyl-[acp] methyl ester => Pimeloyl-[acyl-carrier protein] methyl ester. Reaction R10122. No gene is listed for this step.
10) Pimeloyl-[acyl-carrier protein] methyl ester => Pimeloyl-[acyl-carrier protein]. Pimeloyl-[acyl-carrier protein] methyl ester + H2O <=> Pimeloyl-[acyl-carrier protein] + Methanol (R09725, EC 3.1.1.85). Catalysed by pimeloyl-[acyl-carrier protein] methyl ester esterase: FY550_01905.

[Heme biosynthesis, bacteria, glutamyl-tRNA => coproporphyrin III => heme (module M00926, partly present)]
1) L-Glutamyl-tRNA(Glu) => (S)-4-Amino-5-oxopentanoate. Reaction R04109 (FY550_10285), as in step 2 of module M00121.
2) (S)-4-Amino-5-oxopentanoate => 5-Aminolevulinate. Reaction R02272 (hemL), as in step 3 of module M00121.
3) 5-Aminolevulinate => Porphobilinogen. Reaction R00036 (hemB), as in step 4 of module M00121.
4) Porphobilinogen => Hydroxymethylbilane. Reaction R00084 (hemC), as in step 5 of module M00121.
5) Hydroxymethylbilane => Uroporphyrinogen III. Reaction R03165 (FY550_00760), as in step 6 of module M00121.
6) Uroporphyrinogen III => Coproporphyrinogen III. Reaction R03197 (hemE), as in step 7 of module M00121.
7) Coproporphyrinogen III => Coproporphyrin III. Coproporphyrinogen III + 3 Oxygen <=> Coproporphyrin III + 3 Hydrogen peroxide (R04178, EC 1.3.3.15). Catalysed by protoporphyrinogen/coproporphyrinogen III oxidase: hemG.
8) Coproporphyrin III => Fe-coproporphyrin III. Fe-coproporphyrin III + 2 H+ <=> Coproporphyrin III + Fe2+ (R11329, EC 4.99.1.9). Catalysed by protoporphyrin/coproporphyrin ferrochelatase: FY550_05065.
9) Fe-coproporphyrin III => Heme. Reaction R11522. No gene is listed for this step.

[De novo pyrimidine biosynthesis, glutamine (+ PRPP) => UMP (module M00051, partly present)]
1) L-Glutamine => Carbamoyl phosphate. 2 ATP + L-Glutamine + HCO3- + H2O <=> 2 ADP + Orthophosphate + L-Glutamate + Carbamoyl phosphate (R00575, EC 6.3.5.5). Catalysed by carbamoyl-phosphate synthase large subunit: carB (FY550_14345); carbamoyl-phosphate synthase small subunit: carA (FY550_14350).
2) Carbamoyl phosphate => N-Carbamoyl-L-aspartate. Carbamoyl phosphate + L-Aspartate <=> Orthophosphate + N-Carbamoyl-L-aspartate (R01397, EC 2.1.3.2). Catalysed by aspartate carbamoyltransferase catalytic subunit: FY550_00290.
3) N-Carbamoyl-L-aspartate => (S)-Dihydroorotate. (S)-Dihydroorotate + H2O <=> N-Carbamoyl-L-aspartate (R01993, EC 3.5.2.3). Catalysed by dihydroorotase: FY550_08155.
4) (S)-Dihydroorotate => Orotate. (S)-Dihydroorotate + Quinone <=> Orotate + Hydroquinone (R01868, EC 1.3.5.2). Catalysed by dihydroorotate dehydrogenase: FY550_10925.
5) Orotate + 5-Phospho-alpha-D-ribose 1-diphosphate => Orotidine 5'-phosphate. Orotidine 5'-phosphate + Diphosphate <=> Orotate + 5-Phospho-alpha-D-ribose 1-diphosphate (R01870, EC 2.4.2.10). Catalysed by orotate phosphoribosyltransferase: pyrE (FY550_16335).
6) Orotidine 5'-phosphate => UMP. Orotidine 5'-phosphate <=> UMP + CO2 (R00965, EC 4.1.1.23). Catalysed by orotidine-5'-phosphate decarboxylase: pyrF (FY550_09750).

[Pyridoxal phosphate biosynthesis, erythrose-4P => pyridoxal-P (module M00124, partly present)]
1) D-Erythrose 4-phosphate <=> 4-Phospho-D-erythronate. Reaction R01825. No gene is listed for this step.
2) 4-Phospho-D-erythronate <=> 2-Oxo-3-hydroxy-4-phosphobutanoate. 4-Phospho-D-erythronate + NAD+ <=> 2-Oxo-3-hydroxy-4-phosphobutanoate + NADH + H+ (R04210, EC 1.1.1.290). Catalysed by erythronate-4-phosphate dehydrogenase: pdxB (FY550_10905).
3) 2-Oxo-3-hydroxy-4-phosphobutanoate <=> O-Phospho-4-hydroxy-L-threonine. O-Phospho-4-hydroxy-L-threonine + 2-Oxoglutarate <=> 2-Oxo-3-hydroxy-4-phosphobutanoate + L-Glutamate (R05085, EC 2.6.1.52). Catalysed by phosphoserine aminotransferase: serC (FY550_09800).
4) O-Phospho-4-hydroxy-L-threonine => 2-Amino-3-oxo-4-phosphonooxybutyrate. O-Phospho-4-hydroxy-L-threonine + NAD+ <=> 2-Amino-3-oxo-4-phosphonooxybutyrate + NADH + H+ (R05681, EC 1.1.1.262). Catalysed by 4-hydroxythreonine-4-phosphate dehydrogenase: pdxA (FY550_05170), FY550_05840.
5) 2-Amino-3-oxo-4-phosphonooxybutyrate => 3-Amino-2-oxopropyl phosphate. 2-Amino-3-oxo-4-phosphonooxybutyrate <=> 3-Amino-2-oxopropyl phosphate + CO2 (R07406, EC 1.1.1.262). Catalysed by 4-hydroxythreonine-4-phosphate dehydrogenase: pdxA, FY550_05840.
6) 3-Amino-2-oxopropyl phosphate => Pyridoxine phosphate. 3-Amino-2-oxopropyl phosphate + 1-Deoxy-D-xylulose 5-phosphate <=> Pyridoxine phosphate + Orthophosphate + 2 H2O (R05838, EC 2.6.99.2). Catalysed by pyridoxine 5-phosphate synthase: pdxJ (FY550_07570).
7) Pyridoxine phosphate => Pyridoxal phosphate. Pyridoxine phosphate + Oxygen <=> Hydrogen peroxide + Pyridoxal phosphate (R00278, EC 1.4.3.5). Catalysed by pyridoxamine 5'-phosphate oxidase: pdxH (FY550_08085).

[Thiamine biosynthesis, prokaryotes, AIR (+ DXP/glycine) => TMP/TPP (module M00895, partly present)]
1) Sulfur-carrier protein => Adenylyl-[sulfur-carrier protein]. Reaction R07459. No gene is listed for this step.
2) Adenylyl-[sulfur-carrier protein] => Thiocarboxy-[sulfur-carrier protein]. Reaction R07461. No gene is listed for this step.
3) New starting compound: Glycine => Iminoglycine. Glycine + Oxygen <=> Iminoglycine + Hydrogen peroxide (R07463, EC 1.4.3.19). Catalysed by glycine oxidase: FY550_13680.
4) 1-Deoxy-D-xylulose 5-phosphate + Iminoglycine + Thiocarboxy-[sulfur-carrier protein] => 2-[(2R,5Z)-2-Carboxy-4-methylthiazol-5(2H)-ylidene]ethyl phosphate. 1-Deoxy-D-xylulose 5-phosphate + Iminoglycine + Thiocarboxy-[sulfur-carrier protein] <=> 2-[(2R,5Z)-2-Carboxy-4-methylthiazol-5(2H)-ylidene]ethyl phosphate + Sulfur-carrier protein + 2 H2O (R10247, EC 2.8.1.10). Catalysed by thiazole synthase: FY550_00565.
5) 2-[(2R,5Z)-2-Carboxy-4-methylthiazol-5(2H)-ylidene]ethyl phosphate => 2-(2-Carboxy-4-methylthiazol-5-yl)ethyl phosphate. Reaction R09977. No gene is listed for this step.
6) New starting compound: Aminoimidazole ribotide => 4-Amino-2-methyl-5-(phosphooxymethyl)pyrimidine. Aminoimidazole ribotide + S-Adenosyl-L-methionine <=> 4-Amino-2-methyl-5-(phosphooxymethyl)pyrimidine + 5'-Deoxyadenosine + L-Methionine + Formate + CO (R03472, EC 4.1.99.17). Catalysed by phosphomethylpyrimidine synthase: thiC (FY550_12270).
7) 4-Amino-2-methyl-5-(phosphooxymethyl)pyrimidine => 4-Amino-5-hydroxymethyl-2-methylpyrimidine diphosphate. ATP + 4-Amino-2-methyl-5-(phosphooxymethyl)pyrimidine <=> ADP + 4-Amino-5-hydroxymethyl-2-methylpyrimidine diphosphate (R04509, EC 2.7.4.7). Catalysed by hydroxymethylpyrimidine/phosphomethylpyrimidine kinase: thiD (FY550_00630), FY550_16675.
8) 4-Amino-5-hydroxymethyl-2-methylpyrimidine diphosphate + 2-(2-Carboxy-4-methylthiazol-5-yl)ethyl phosphate => Thiamin monophosphate. 4-Amino-5-hydroxymethyl-2-methylpyrimidine diphosphate + 2-(2-Carboxy-4-methylthiazol-5-yl)ethyl phosphate <=> Thiamin monophosphate + Diphosphate + CO2 (R10712, EC 2.5.1.3). Catalysed by thiamine-phosphate pyrophosphorylase: FY550_16680.
9) Thiamin monophosphate => Thiamin diphosphate. ATP + Thiamin monophosphate <=> ADP + Thiamin diphosphate (R00617, EC 2.7.4.16). Catalysed by thiamine-monophosphate kinase: thiL (FY550_11920).

[NAD biosynthesis, aspartate => quinolinate => NAD (module M00115, partly present)]
1) L-Aspartate => Iminoaspartate. Reaction R00481 or R07410 or R07407. No gene is listed for this step.
2) Iminoaspartate => Quinolinate. Reaction R04292. No gene is listed for this step.
3) Quinolinate => Nicotinate D-ribonucleotide. Nicotinate D-ribonucleotide + Diphosphate + CO2 <=> Quinolinate + 5-Phospho-alpha-D-ribose 1-diphosphate (R03348, EC 2.4.2.19). Catalysed by nicotinate-nucleotide pyrophosphorylase (carboxylating): nadC (FY550_04860).
4) Nicotinate D-ribonucleotide => Deamino-NAD+. ATP + Nicotinate D-ribonucleotide <=> Diphosphate + Deamino-NAD+ (R03005, EC 2.7.7.18). Catalysed by nicotinate-nucleotide adenylyltransferase: nadD (FY550_07085).
5) Deamino-NAD+ => NAD+. ATP + Deamino-NAD+ + Ammonia <=> AMP + Diphosphate + NAD+ (R00189, EC 6.3.1.5). Catalysed by NAD+ synthase: nadE (FY550_02720). Alternatively: ATP + Deamino-NAD+ + L-Glutamine + H2O <=> AMP + Diphosphate + NAD+ + L-Glutamate (R00257, EC 6.3.5.1). Catalysed by NAD+ synthase (glutamine-hydrolysing): FY550_13675.

[Pantothenate biosynthesis, valine/L-aspartate => pantothenate (module M00119, partly present)]
1) L-Valine <=> 3-Methyl-2-oxobutanoic acid. L-Valine + 2-Oxoglutarate <=> 3-Methyl-2-oxobutanoic acid + L-Glutamate (R01214, EC 2.6.1.42). Catalysed by branched-chain amino acid aminotransferase: FY550_03155.
2) 3-Methyl-2-oxobutanoic acid => 2-Dehydropantoate. 5,10-Methylenetetrahydrofolate + 3-Methyl-2-oxobutanoic acid + H2O <=> Tetrahydrofolate + 2-Dehydropantoate (R01226, EC 2.1.2.11). Catalysed by 3-methyl-2-oxobutanoate hydroxymethyltransferase: panB (FY550_14245).
3) 2-Dehydropantoate => (R)-Pantoate. (R)-Pantoate + NADP+ <=> 2-Dehydropantoate + NADPH + H+ (R02472, EC 1.1.1.169). Catalysed by 2-dehydropantoate 2-reductase: FY550_15100.
4) New starting compound: L-Aspartate => beta-Alanine. Reaction R00489. No gene is listed for this step.
5) (R)-Pantoate + beta-Alanine => Pantothenate. ATP + (R)-Pantoate + beta-Alanine <=> AMP + Diphosphate + Pantothenate (R02473, EC 6.3.2.1). Catalysed by pantoate--beta-alanine ligase: FY550_14250.

[C1-unit interconversion, prokaryotes (module M00140, partly present)]
1) Tetrahydrofolate => 5,10-Methylenetetrahydrofolate. 5,10-Methylenetetrahydrofolate + Glycine + H2O <=> Tetrahydrofolate + L-Serine (R00945, EC 2.1.2.1). Catalysed by glycine hydroxymethyltransferase: FY550_12070.
2) 5,10-Methylenetetrahydrofolate <=> 5,10-Methenyltetrahydrofolate. 5,10-Methylenetetrahydrofolate + NADP+ <=> 5,10-Methenyltetrahydrofolate + NADPH (R01220, EC 1.5.1.5). Catalysed by methylenetetrahydrofolate dehydrogenase (NADP+) / methenyltetrahydrofolate cyclohydrolase: folD (FY550_07680).
3) 5,10-Methenyltetrahydrofolate <=> 10-Formyltetrahydrofolate. 5,10-Methenyltetrahydrofolate + H2O <=> 10-Formyltetrahydrofolate + H+ (R01655, EC 3.5.4.9). Catalysed by methylenetetrahydrofolate dehydrogenase (NADP+) / methenyltetrahydrofolate cyclohydrolase: folD.
4) 10-Formyltetrahydrofolate => Tetrahydrofolate. Reaction R00943. No gene is listed for this step.

[Further reactions]
* Demethylmenaquinol => Menaquinol. Demethylmenaquinol + S-Adenosyl-L-methionine <=> Menaquinol + S-Adenosyl-L-homocysteine (R09736, EC 2.1.1.163). Catalysed by demethylmenaquinone methyltransferase / 2-methoxy-6-polyprenyl-1,4-benzoquinol methylase: ubiE.
* D-Fructose 6-phosphate => D-Mannose 6-phosphate. D-Mannose 6-phosphate <=> D-Fructose 6-phosphate (R00772, EC 5.3.1.8). Catalysed by mannose-6-phosphate isomerase: FY550_12680.
* D-Glucose 1-phosphate => UDP-glucose. UTP + D-Glucose 1-phosphate <=> Diphosphate + UDP-glucose (R00289, EC 2.7.7.9). Catalysed by UTP--glucose-1-phosphate uridylyltransferase: galU (FY550_08235).
* UDP-glucose => UDP-glucuronate. UDP-glucose + H2O + 2 NAD+ <=> UDP-glucuronate + 2 NADH + 2 H+ (R00286, EC 1.1.1.22). Catalysed by UDPglucose 6-dehydrogenase: FY550_08230, FY550_08555.
* L-Gulonate => L-Gulono-1,4-lactone. L-Gulono-1,4-lactone + H2O <=> L-Gulonate (R02933, EC 3.1.1.17). Catalysed by gluconolactonase: FY550_05850, FY550_15270.
* 3-Aminopropanal => beta-Alanine. 3-Aminopropanal + NAD+ + H2O <=> beta-Alanine + NADH + H+ (R00904, EC 1.2.1.3). Catalysed by aldehyde dehydrogenase (NAD+): FY550_15620.
* 8-Amino-7-(carboxyamino)nonanoate => Dethiobiotin. 8-Amino-7-(carboxyamino)nonanoate + ATP <=> Dethiobiotin + ADP + Orthophosphate (R12934, EC 6.3.3.3). Catalysed by dethiobiotin synthetase: bioD.
* Chorismate => 4-Amino-4-deoxychorismate. Chorismate + L-Glutamine <=> 4-Amino-4-deoxychorismate + L-Glutamate (R01716, EC 2.6.1.85). Catalysed by para-aminobenzoate synthetase component I: FY550_10635.
* 4-Amino-4-deoxychorismate => 4-Aminobenzoate. 4-Amino-4-deoxychorismate <=> 4-Aminobenzoate + Pyruvate (R05553, EC 4.1.3.38). Catalysed by 4-amino-4-deoxychorismate lyase: pabC (FY550_07410).
* Phylloquinone => Phylloquinol. Phylloquinone + NADH + H+ <=> Phylloquinol + NAD+ (R03816, EC 1.6.5.2). Catalysed by NAD(P)H dehydrogenase (quinone): FY550_04410, wrbA (FY550_08095), wrbA (FY550_15475).
* Heme => Heme O. Heme + H2O + trans,trans-Farnesyl diphosphate <=> Heme O + Diphosphate (R07411, EC 2.5.1.141). Catalysed by heme o synthase: cyoE (FY550_14115).
* GTP => 7,8-Dihydroneopterin 3'-triphosphate. GTP + H2O <=> 7,8-Dihydroneopterin 3'-triphosphate + Formate (R00424, EC 3.5.4.16). Catalysed by GTP cyclohydrolase IA: folE; GTP cyclohydrolase IB: FY550_05655.
* 4-Methyl-5-(2-phosphooxyethyl)thiazole + 4-Amino-5-hydroxymethyl-2-methylpyrimidine diphosphate => Thiamin monophosphate. 4-Amino-5-hydroxymethyl-2-methylpyrimidine diphosphate + 4-Methyl-5-(2-phosphooxyethyl)thiazole <=> Diphosphate + Thiamin monophosphate (R03223, EC 2.5.1.3). Catalysed by thiamine-phosphate pyrophosphorylase: FY550_16680.
* Menaquinone => Menaquinol. Menaquinone + H+ + NADH <=> Menaquinol + NAD+ (R02964, EC 1.6.5.2). Catalysed by NAD(P)H dehydrogenase (quinone): FY550_04410, wrbA.
* NAD+ => NADP+. ATP + NAD+ <=> ADP + NADP+ (R00104, EC 2.7.1.23). Catalysed by NAD+ kinase: FY550_06165.
* Dihydrofolate <=> Folate. Dihydrofolate + NAD+ <=> Folate + NADH + H+ (R02235, EC 1.5.1.3). Catalysed by dihydrofolate reductase: FY550_11780.
* Folate => Tetrahydrofolate. Tetrahydrofolate + 2 NAD+ <=> Folate + 2 NADH + 2 H+ (R00937, EC 1.5.1.3). Catalysed by dihydrofolate reductase: FY550_11780.
* Tetrahydrofolate <=> THF-L-glutamate. ATP + Tetrahydrofolate + L-Glutamate <=> ADP + Orthophosphate + THF-L-glutamate (R00942, EC 6.3.2.17). Catalysed by dihydrofolate synthase / folylpolyglutamate synthase: folC.
* Folate => Tetrahydrofolate. Tetrahydrofolate + 2 NADP+ <=> Folate + 2 NADPH + 2 H+ (R00940, EC 1.5.1.3). Catalysed by dihydrofolate reductase: FY550_11780.
* Dihydrofolate <=> Folate. Dihydrofolate + NADP+ <=> Folate + NADPH + H+ (R02236, EC 1.5.1.3). Catalysed by dihydrofolate reductase: FY550_11780.
* UDP-glucuronate <=> UDP-D-galacturonate (R01385, EC 5.1.3.6). Catalysed by UDP-glucuronate 4-epimerase: FY550_02435.
* Thiamine => 5-(2-Hydroxyethyl)-4-methylthiazole + 4-Amino-5-hydroxymethyl-2-methylpyrimidine. Thiamine + H2O <=> 4-Amino-5-hydroxymethyl-2-methylpyrimidine + 5-(2-Hydroxyethyl)-4-methylthiazole + H+ (R02133, EC 3.5.99.2). Catalysed by thiaminase (transcriptional activator TenA): tenA (FY550_12265).
* 4-Amino-5-hydroxymethyl-2-methylpyrimidine => 4-Amino-2-methyl-5-(phosphooxymethyl)pyrimidine. ATP + 4-Amino-5-hydroxymethyl-2-methylpyrimidine <=> ADP + 4-Amino-2-methyl-5-(phosphooxymethyl)pyrimidine (R03471, EC 2.7.1.49). Catalysed by hydroxymethylpyrimidine/phosphomethylpyrimidine kinase: thiD, FY550_16675.
* 5-(2-Hydroxyethyl)-4-methylthiazole => 4-Methyl-5-(2-phosphooxyethyl)thiazole. ATP + 5-(2-Hydroxyethyl)-4-methylthiazole <=> ADP + 4-Methyl-5-(2-phosphooxyethyl)thiazole (R04448, EC 2.7.1.50). Catalysed by hydroxyethylthiazole kinase: thiM (FY550_16285).
* Enzyme N6-(dihydrolipoyl)lysine <=> Enzyme N6-(lipoyl)lysine. Enzyme N6-(dihydrolipoyl)lysine + NAD+ <=> Enzyme N6-(lipoyl)lysine + NADH + H+ (R07618, EC 1.8.1.4). Catalysed by dihydrolipoyl dehydrogenase: lpdA (FY550_05960).
* Pyridoxal <=> Pyridoxal phosphate. ATP + Pyridoxal <=> ADP + Pyridoxal phosphate (R00174, EC 2.7.1.35). Catalysed by pyridoxine kinase: pdxY (FY550_16555).
* L-Methionine => S-Adenosyl-L-methionine. Orthophosphate + Diphosphate + S-Adenosyl-L-methionine <=> ATP + L-Methionine + H2O (R00177, EC 2.5.1.6). Catalysed by S-adenosylmethionine synthetase: FY550_14970.
* Nicotinamide => Nicotinate. Nicotinamide + H2O <=> Nicotinate + Ammonia (R01268, EC 3.5.1.19). Catalysed by nicotinamidase/pyrazinamidase: FY550_03370.
* Nicotinate => Nicotinate D-ribonucleotide. Nicotinate D-ribonucleotide + Diphosphate + ADP + Orthophosphate <=> Nicotinate + 5-Phospho-alpha-D-ribose 1-diphosphate + ATP + H2O + H+ (R01724, EC 6.3.4.21). Catalysed by nicotinate phosphoribosyltransferase: pncB (FY550_12395).
* Cob(I)alamin => Cobamide coenzyme. ATP + Cob(I)alamin <=> Triphosphate + Cobamide coenzyme (R01492, EC 2.5.1.17). Catalysed by cob(I)alamin adenosyltransferase: cobO.
* Pyridoxine <=> Pyridoxine phosphate. ATP + Pyridoxine <=> ADP + Pyridoxine phosphate (R01909, EC 2.7.1.35). Catalysed by pyridoxine kinase: pdxY.
* L-Cysteine => [Enzyme]-S-sulfanylcysteine. [Enzyme]-cysteine + L-Cysteine <=> [Enzyme]-S-sulfanylcysteine + L-Alanine (R07460, EC 2.8.1.7). Catalysed by cysteine desulfurase: FY550_03475.
* Reduced FMN => Dimethylbenzimidazole. Reduced FMN + Oxygen <=> Dimethylbenzimidazole + D-Erythrose 4-phosphate + H2O (R09083, EC 1.13.11.79). Catalysed by 5,6-dimethylbenzimidazole synthase: bluB (FY550_07875).
* Octanoic acid => [Lipoyl-carrier protein E2]-N6-octanoyl-L-lysine. ATP + Octanoic acid + Lipoyl-carrier protein E2 <=> [Lipoyl-carrier protein E2]-N6-octanoyl-L-lysine + AMP + Diphosphate (R12429, EC 6.3.1.20). Catalysed by lipoate---protein ligase: FY550_16750.
* 7,8-Dihydrobiopterin => Tetrahydrobiopterin. Tetrahydrobiopterin + NADP+ <=> 7,8-Dihydrobiopterin + NADPH + H+ (R11765, EC 1.5.1.3). Catalysed by dihydrofolate reductase: FY550_11780.
* THF-polyglutamate <=> THF-polyglutamate. ATP + THF-polyglutamate(n) + L-Glutamate <=> ADP + Orthophosphate + THF-polyglutamate(n+1) (R04241, EC 6.3.2.17). Catalysed by dihydrofolate synthase / folylpolyglutamate synthase: folC.

[Modules complete in this genome]
* Riboflavin biosynthesis, plants and bacteria, GTP => riboflavin/FMN/FAD (M00125)
* Tetrahydrofolate biosynthesis, GTP => THF (M00126)
* Adenine ribonucleotide biosynthesis, IMP => ADP,ATP (M00049)
* Pyrimidine ribonucleotide biosynthesis, UMP => UDP/UTP,CDP/CTP (M00052)
* Ubiquinone biosynthesis, prokaryotes, chorismate (+ polyprenyl-PP) => ubiquinol (M00117)
* Glutathione biosynthesis, glutamate => glutathione (M00118)
* Coenzyme A biosynthesis, pantothenate => CoA (M00120)
* Heme biosynthesis, plants and bacteria, glutamate => heme (M00121)
* Cobalamin biosynthesis, cobyrinate a,c-diamide => cobalamin (M00122)
* Biotin biosynthesis, pimeloyl-ACP/CoA => biotin (M00123)
* Lipoic acid biosynthesis, plants and bacteria, octanoyl-ACP => dihydrolipoyl-E2/H (M00881)
* Molybdenum cofactor biosynthesis, GTP => molybdenum cofactor (M00880)
